One subsystem of AGORA2 Salmonella enterica subsp enterica serovar Enteritidis str 576709, a genome-scale metabolic model of Salmonella enterica subsp enterica serovar Enteritidis str 576709, version 2.01: 23 reactions and 38 genes.

1. aconitase (half-reaction A, Citrate hydro-lyase), EC 4.2.1.3
   Citrate ⇌ cis-Aconitate + H2O  (cytosol)
   Genes: SEEE6709_RS38640 or (SEEE6709_RS25805 and (SEEE6709_RS25805 or WP_000099470.1))

2. aconitase (half-reaction B, Isocitrate hydro-lyase), EC 4.2.1.3
   cis-Aconitate + H2O ⇌ Isocitrate  (cytosol)
   Genes: SEEE6709_RS38640 or (SEEE6709_RS25805 and (WP_000099470.1 or SEEE6709_RS25805))

3. isocitrate dehydrogenase NAD irreversible
   Isocitrate + NAD+ → 2-Oxoglutarate + CO2 + NADH  (cytosol)

4. 2-oxoglutarate dehydrogenase, EC 1.2.4.2
   2-Oxoglutarate + H+ + Thiamine diphosphate → 3-Carboxy-1-hydroxypropyl-ThPP + CO2  (cytosol)
   Genes: 887063.3.1294_12.peg or 887063.3.1295_11.peg or 887063.3.3058_13.peg

5. 3-Carboxy-1-hydroxypropyl-ThPP:lipoamide, EC 1.2.4.2
   3-Carboxy-1-hydroxypropyl-ThPP + lipoamide ⇌ S-Succinyldihydrolipoamide + Thiamine diphosphate  (cytosol)
   Genes: 887063.3.1294_12.peg or 887063.3.1295_11.peg or 887063.3.3058_13.peg

6. Isocitrate Dehydrogenase (NADP), EC 1.1.1.42
   Isocitrate + NADP+ → 2-Oxoglutarate + CO2 + NADPH  (cytosol)
   Genes: 887063.3.2366_7.peg

7. Isocitrate lyase, EC 4.1.3.1
   Isocitrate → glyoxylate + Succinate  (cytosol)
   Genes: 887063.3.982_41.peg

8. succinate dehydrogenase
   FAD + Succinate → FADH2 + Fumarate  (cytosol)

9. fumarate reductase, EC 1.3.99.1
   Fumarate + Menaquinol 8 → Menaquinone 8 + Succinate  (cytosol)
   Genes: 887063.3.1129_26.peg or 887063.3.1130_24.peg

10. succinate dehydrogenase (irreversible) (menaquinone8)
   Menaquinone 8 + Succinate → Fumarate + Menaquinol 8  (cytosol)
   Genes: 887063.3.1298_33.peg or 887063.3.1299_29.peg

11. fumarate reductase, EC 1.3.99.1
   2-Demethylmenaquinol 8 + Fumarate → 2-Demethylmenaquinone 8 + Succinate  (cytosol)
   Genes: 887063.3.1129_26.peg or 887063.3.1130_24.peg

12. succinate dehydrogenase (irreversible), EC 1.3.5.2
   Ubiquinone-8 + Succinate → Fumarate + Ubiquinol-8  (cytosol)
   Genes: 887063.3.1298_33.peg or 887063.3.1299_29.peg

13. fumarate reductase, EC 1.3.99.1
   Fumarate + Ubiquinol-8 → Ubiquinone-8 + Succinate  (cytosol)

14. succinyl-CoA synthetase (ADP-forming), EC 6.2.1.5
   ATP + CoA + Succinate ⇌ ADP + phosphate + Succinyl-CoA  (cytosol)
   Genes: 887063.3.1292_20.peg or 887063.3.1293_21.peg

15. succinyl-CoA:enzyme N6-(dihydrolipoyl)lysine S-succinyltransferase, irreversible
   dihydrolipoamide + Succinyl-CoA → S-Succinyldihydrolipoamide + CoA  (cytosol)
   Genes: 887063.3.1294_12.peg or 887063.3.1295_11.peg or 887063.3.3058_13.peg

16. Fumarase, EC 4.2.1.2
   Fumarate + H2O ⇌ L-malate  (cytosol)
   Genes: 887063.3.1089_35.peg or 887063.3.1115_36.peg or 887063.3.3297_34.peg or 887063.3.3298_36.peg

17. Malate Dehydrogenase, EC 1.1.1.299, 1.1.1.37
   L-malate + NAD+ ⇌ H+ + NADH + Oxaloacetate  (cytosol)
   Genes: 887063.3.4228_38.peg

18. ITP oxaloacetate carboxy lyase adding ITP phosphoenolpyruvate forming, irreversible
   ITP(3-) + Oxaloacetate → CO2 + IDP(3-) + Phosphoenolpyruvate  (cytosol)
   Genes: WP_001575134.1 or SEEE6709_RS42280

19. Oxaloacetate synthase, reversible, EC 2.3.3.1, 2.3.3.3, 4.1.3.7
   Citrate + CoA + H+ ⇌ Acetyl-CoA + H2O + Oxaloacetate  (cytosol)
   Genes: 887063.3.1300.peg

20. phosphoenolpyruvate carboxykinase, EC 4.1.1.49
   ATP + Oxaloacetate → ADP + CO2 + Phosphoenolpyruvate  (cytosol)
   Genes: SEEE6709_RS25530

21. malic enzyme (NAD), EC 1.1.1.38
   L-malate + NAD+ → CO2 + NADH + Pyruvate  (cytosol)
   Genes: WP_000447951.1 or SEEE6709_RS40135

22. Citrate Lyase, EC 4.1.3.6
   Citrate → Acetate + Oxaloacetate  (cytosol)
   Genes: (SEEE6709_RS30745 or SEEE6709_RS38140) or (SEEE6709_RS30750 or SEEE6709_RS38145) or (SEEE6709_RS30740 or SEEE6709_RS38135)

23. succinate dehyrdogenase, EC 1.3.99.1
   FADH2 + Ubiquinone-8 ⇌ FAD + Ubiquinol-8  (cytosol)
   Genes: ((SEEE6709_RS30245 or SEEE6709_RS29480 or WP_000775561.1) and (SEEE6709_RS30240 or SEEE6709_RS29475)) or SEEE6709_RS30255 or SEEE6709_RS30250

Subsystem: Citric acid cycle